Pathway: Histidine metabolism - Escherichia coli O18:K1 PMV-1 (ExPEC)
KEGG pathway ecoi00340
Organism: Escherichia coli O18:K1 PMV-1 (ExPEC) (Prokaryotes > Bacteria > Enterobacteria > Escherichia)
Derived from the reference map by orthology, which does not show that the pathway is active here.
Class: Metabolism > Amino acid metabolism

Histidine biosynthesis, PRPP => histidine (module M00026, complete in this genome):
1) 5-Phospho-alpha-D-ribose 1-diphosphate <=> 1-(5-Phospho-D-ribosyl)-ATP. 1-(5-Phospho-D-ribosyl)-ATP + Diphosphate <=> ATP + 5-Phospho-alpha-D-ribose 1-diphosphate (R01071, EC 2.4.2.17). Catalysed by ATP phosphoribosyltransferase: hisG (ECOPMV1_02174).
2) 1-(5-Phospho-D-ribosyl)-ATP => Phosphoribosyl-AMP. 1-(5-Phospho-D-ribosyl)-ATP + H2O <=> Phosphoribosyl-AMP + Diphosphate (R04035, EC 3.6.1.31). Catalysed by phosphoribosyl-AMP cyclohydrolase / phosphoribosyl-ATP pyrophosphohydrolase: hisE (ECOPMV1_02181).
3) Phosphoribosyl-AMP => 5-(5-Phospho-D-ribosylaminoformimino)-1-(5-phosphoribosyl)-imidazole-4-carboxamide. Phosphoribosyl-AMP + H2O <=> 5-(5-Phospho-D-ribosylaminoformimino)-1-(5-phosphoribosyl)-imidazole-4-carboxamide (R04037, EC 3.5.4.19). Catalysed by phosphoribosyl-AMP cyclohydrolase / phosphoribosyl-ATP pyrophosphohydrolase: hisE.
4) 5-(5-Phospho-D-ribosylaminoformimino)-1-(5-phosphoribosyl)-imidazole-4-carboxamide <=> N-(5'-Phospho-D-1'-ribulosylformimino)-5-amino-1-(5''-phospho-D-ribosyl)-4-imidazolecarboxamide (R04640, EC 5.3.1.16). Catalysed by phosphoribosylformimino-5-aminoimidazole carboxamide ribotide isomerase: hisA (ECOPMV1_02179).
5) N-(5'-Phospho-D-1'-ribulosylformimino)-5-amino-1-(5''-phospho-D-ribosyl)-4-imidazolecarboxamide => D-erythro-1-(Imidazol-4-yl)glycerol 3-phosphate. N-(5'-Phospho-D-1'-ribulosylformimino)-5-amino-1-(5''-phospho-D-ribosyl)-4-imidazolecarboxamide + L-Glutamine <=> D-erythro-1-(Imidazol-4-yl)glycerol 3-phosphate + 1-(5'-Phosphoribosyl)-5-amino-4-imidazolecarboxamide + L-Glutamate (R04558, EC 4.3.2.10). Catalysed by imidazole glycerol-phosphate synthase subunit HisF: hisF (ECOPMV1_02180); imidazole glycerol-phosphate synthase subunit HisH: hisH (ECOPMV1_02178).
6) D-erythro-1-(Imidazol-4-yl)glycerol 3-phosphate => 3-(Imidazol-4-yl)-2-oxopropyl phosphate. D-erythro-1-(Imidazol-4-yl)glycerol 3-phosphate <=> 3-(Imidazol-4-yl)-2-oxopropyl phosphate + H2O (R03457, EC 4.2.1.19). Catalysed by imidazoleglycerol-phosphate dehydratase / histidinol-phosphatase: hisB (ECOPMV1_02177).
7) 3-(Imidazol-4-yl)-2-oxopropyl phosphate <=> L-Histidinol phosphate. L-Histidinol phosphate + 2-Oxoglutarate <=> 3-(Imidazol-4-yl)-2-oxopropyl phosphate + L-Glutamate (R03243, EC 2.6.1.9). Catalysed by histidinol-phosphate aminotransferase: hisC (ECOPMV1_02176).
8) L-Histidinol phosphate => L-Histidinol. L-Histidinol phosphate + H2O <=> L-Histidinol + Orthophosphate (R03013, EC 3.1.3.15). Catalysed by imidazoleglycerol-phosphate dehydratase / histidinol-phosphatase: hisB.
9) L-Histidinol => L-Histidinal. L-Histidinol + NAD+ <=> L-Histidinal + NADH + H+ (R03012, EC 1.1.1.23). Catalysed by histidinol dehydrogenase: hisD (ECOPMV1_02175).
10) L-Histidinal => L-Histidine. L-Histidinal + H2O + NAD+ <=> L-Histidine + NADH + H+ (R01163, EC 1.1.1.23). Catalysed by histidinol dehydrogenase: hisD.

Further reactions:
* L-Glutamate + L-Cysteine => gamma-L-Glutamyl-L-cysteine. ATP + L-Glutamate + L-Cysteine <=> ADP + Orthophosphate + gamma-L-Glutamyl-L-cysteine (R00894, EC 6.3.2.2). Catalysed by glutamate---cysteine ligase: gshA (ECOPMV1_02945).

Compounds on the reference map, across all species:
L-Glutamate; 2-Oxoglutarate; L-Aspartate; 5-Phospho-alpha-D-ribose 1-diphosphate; L-Histidine; Carnosine; Histamine; N-Formimino-L-glutamate; Urocanate; L-Histidinol; N-Formyl-L-aspartate; N-Formyl-L-glutamate; L-Histidinol phosphate; N(pi)-Methyl-L-histidine; beta-Alanyl-N(pi)-methyl-L-histidine; 3-(Imidazol-4-yl)-2-oxopropyl phosphate; L-Histidinal; 1-(5-Phospho-D-ribosyl)-ATP; Phosphoribosyl-AMP; Imidazole-4-acetate; Imidazol-5-yl-pyruvate; N-Formimino-L-aspartate; 4-Imidazolone-5-propanoate; 1-(5-Phosphoribosyl)imidazole-4-acetate; D-erythro-1-(Imidazol-4-yl)glycerol 3-phosphate; 1-(5'-Phosphoribosyl)-5-amino-4-imidazolecarboxamide; 5-(5-Phospho-D-ribosylaminoformimino)-1-(5-phosphoribosyl)-imidazole-4-carboxamide; N-(5'-Phospho-D-1'-ribulosylformimino)-5-amino-1-(5''-phospho-D-ribosyl)-4-imidazolecarboxamide; N-Methylhistamine; Imidazole-4-acetaldehyde; (1-Ribosylimidazole)-4-acetate; 4-Imidazolone-5-acetate; 4-(beta-Acetylaminoethyl)imidazole; Hydantoin-5-propionate; Imidazole lactate; Ergothioneine; Thiourocanic acid; 4-Oxoglutaramate; Hercynine; Methylimidazole acetaldehyde; Methylimidazoleacetic acid; N-Carbamyl-L-glutamate; Isoglutamine; Formylisoglutamine; Dihydrourocanate; S-(Hercyn-2-yl)-L-cysteine S-oxide; gamma-L-Glutamyl-S-(hercyn-2-yl)-L-cysteine S-oxide

Modules complete in this genome:
* Histidine biosynthesis, PRPP => histidine (M00026)

Related pathways:
* Pentose phosphate pathway; Purine metabolism; Alanine, aspartate and glutamate metabolism
